One subsystem of MAG9 (Sahak212/metabolic_models), a genome-scale metabolic model of an organism or community that the file does not name: 7 reactions and 3 genes.

- Glycerol-3-phosphate + Menaquinone 7 -> Glycerone-phosphate + mql7 in the cytosol. glycerol-3-phosphate dehydrogenase (menaquinone 7) (EC 1.1.5.3), encoded by (contig_147_pilon_pilon_155345_156775 or contig_201_pilon_pilon_195456_193939) and contig_201_pilon_pilon_192630_191446.
- Glycerol-3-phosphate + Ubiquinone-8 -> Glycerone-phosphate + Ubiquinol-8 in the cytosol. sn-glycerol 3-phosphate:ubiquinone-8 oxidoreductase (EC 1.1.5.3), encoded by (contig_147_pilon_pilon_155345_156775 or contig_201_pilon_pilon_195456_193939) and contig_201_pilon_pilon_192630_191446.
- Glycerol-3-phosphate + Menaquinone 8 -> Glycerone-phosphate + Menaquinol 8 in the cytosol. glycerol-3-phosphate dehydrogenase (menaquinone-8) (EC 1.1.5.3), encoded by (contig_147_pilon_pilon_155345_156775 or contig_201_pilon_pilon_195456_193939) and contig_201_pilon_pilon_192630_191446.
- Glycerol-3-phosphate + 2-Demethylmenaquinone 8 -> Glycerone-phosphate + 2-Demethylmenaquinol 8 in the cytosol. anaerobic glycerol-3-phosphate dehydrogenase (EC 1.1.5.3), encoded by (contig_147_pilon_pilon_155345_156775 or contig_201_pilon_pilon_195456_193939) and contig_201_pilon_pilon_192630_191446.
- Glycerol-3-phosphate + methylmenaquinone 7 -> Glycerone-phosphate + methymenaquinol 7 in the cytosol. glycerol-3-phosphate dehydrogenase (methylmenaquinone 7) (EC 1.1.5.3), encoded by (contig_147_pilon_pilon_155345_156775 or contig_201_pilon_pilon_195456_193939) and contig_201_pilon_pilon_192630_191446.
- Glycerol-3-phosphate + Q -> Glycerone-phosphate + QH2 in the cytosol. sn-glycerol 3-phosphate:ubiquinone oxidoreductase (EC 1.1.5.3), encoded by (contig_147_pilon_pilon_155345_156775 or contig_201_pilon_pilon_195456_193939) and contig_201_pilon_pilon_192630_191446.
- Glycerol-3-phosphate + Chinone -> Glycerone-phosphate + Quinol in the cytosol. sn-glycerol 3-phosphate:quinone oxidoreductase (EC 1.1.5.3), encoded by (contig_147_pilon_pilon_155345_156775 or contig_201_pilon_pilon_195456_193939) and contig_201_pilon_pilon_192630_191446.

Genes: contig_147_pilon_pilon_155345_156775, contig_201_pilon_pilon_195456_193939, contig_201_pilon_pilon_192630_191446

Subsystem: nitrate reduction X (dissimilatory, periplasmic)